Pentose and glucuronate interconversions in Vibrio cholerae IEC224
Subsystem of Path2Models BMID000000141423, a genome-scale metabolic model of Vibrio cholerae IEC224. It holds 7 reactions and 8 genes.
The model assigns no subsystems; reactions are grouped by the KEGG pathway of their KEGG reaction, so a group may be only a fragment of its pathway. Arrows are two-way because the pipeline did not curate directions.

reaction | equation | compartment | EC | gene rule | PMID
MNXR4653_i: D-Ribulose-5-phosphate 3-epimerase | D-xylulose 5-phosphate(2-) <-> D-ribulose 5-phosphate(2-) | intracellular | 5.1.3.1 | O3Y_12570 | -
MNXR37123_i: UTP:alpha-D-glucose-1-phosphate uridylyltransferase | H(+) + diphosphate(3-) + UDP-D-glucose(2-) <-> H(+) + UTP (3-) + alpha-D-glucose 1-phosphate(2-) | intracellular | 2.7.7.9 | O3Y_01820 | -
MNXR24865_i: UDP-glucose:NAD+ 6-oxidoreductase | H2O + UDP-D-glucose(2-) + 2 NAD(+) <-> 3 H(+) + 2 NADH(2-) + UDP-alpha-D-glucuronate(3-) | intracellular | 1.1.1.22 | O3Y_17173 | -
MNXR5727_i: 2,5-dioxopentanoate:NADP+ 5-oxidoreductase | H2O + NADP(+) + 2,5-dioxopentanoate <-> 2 H(+) + 2-oxoglutarate + NADPH | intracellular | 1.2.1.-, 1.2.1.26, 1.2.1.3 | O3Y_03810 or O3Y_08820 | -
MNXR4588_i: L-ribulose-5-phosphate 4-epimerase | D-xylulose 5-phosphate(2-) <-> L-ribulose 5-phosphate(2-) | intracellular | 5.1.3.4 | O3Y_14608 | -
MNXR5347_i: L-ribulose-5-phosphate 3-epimerase | L-xylulose 5-phosphate(2-) <-> L-ribulose 5-phosphate(2-) | intracellular | 5.-.-.-, 5.1.3.1, 5.1.3.22 | O3Y_14593 | -
MNXR3177_i: 3-dehydro-L-gulonate-6-phosphate carboxy-lyase | H(+) + 3-dehydro-L-gulonate 6-phosphate <-> L-xylulose 5-phosphate(2-) + CO(2) | intracellular | 4.1.1.85 | O3Y_14598 | -